Galactose metabolism in Latilactobacillus curvatus
Subsystem of Latilactobacillus_curvatus_ELA204029_testmultiplegenomes (TheMEMOLab/SalmonMicrobialGenomeAtlas_SMGA), a genome-scale metabolic model of Latilactobacillus curvatus. It holds 12 reactions and 20 genes.
The model file names no subsystems; reactions are grouped by the subsystem or pathway that their identifiers have in BiGG, VMH, KEGG or MetaCyc, so a group may be only a fragment of its pathway.

reaction | equation | compartment | EC | gene rule | PMID
UDP glucose 4 epimerase | UDPglucose ⇌ UDPgalactose | cytosol | 5.1.3.2 | Latilactobacillus_curvatus_ELA204029__testmultiplegenomes.RAST.CDS.1074 or Latilactobacillus_curvatus_ELA204029__testmultiplegenomes.RAST.CDS.21 or Latilactobacillus_curvatus_ELA204029__testmultiplegenomes.RAST.CDS.1255 or Latilactobacillus_curvatus_ELA204029__testmultiplegenomes.RAST.CDS.1901 or Latilactobacillus_curvatus_ELA204029__testmultiplegenomes.RAST.CDS.566 | -
UDP D galactopyranose furanomutase | UDPgalactose ⇌ UDP-D-galacto-1,4-furanose | cytosol | 5.4.99.9 | Latilactobacillus_curvatus_ELA204029__testmultiplegenomes.RAST.CDS.1940 | -
UDP glucose alpha D galactose 1 phosphate uridylyltransferase | UDPglucose + Alpha-D-Galactose 1-phosphate ⇌ D-Glucose 1-phosphate + UDPgalactose | cytosol | 2.7.7.12 | Latilactobacillus_curvatus_ELA204029__testmultiplegenomes.RAST.CDS.1073 | -
sucrose glucohydrolase | H2O + Sucrose → D-Glucose + D-Fructose | cytosol | 3.2.1.10, 3.2.1.20, 3.2.1.48 | Latilactobacillus_curvatus_ELA204029__testmultiplegenomes.RAST.CDS.1845 | -
ATP D galactose 1 phosphotransferase | ATP + D-Galactose → ADP + H+ + Alpha-D-Galactose 1-phosphate | cytosol | 2.7.1.6 | Latilactobacillus_curvatus_ELA204029__testmultiplegenomes.RAST.CDS.565 | -
UTP alpha D galactose 1 phosphate uridylyltransferase | UTP + Alpha-D-Galactose 1-phosphate → Diphosphate + UDPgalactose | cytosol | 2.7.7.10 | Latilactobacillus_curvatus_ELA204029__testmultiplegenomes.RAST.CDS.1073 | -
Lactose 6 phosphate 6 phosphogalactohydrolase | H2O + Lactose-6-phosphate → glc_bD + D-Galactose 6-phosphate | cytosol | 3.2.1.85 | Latilactobacillus_curvatus_ELA204029__testmultiplegenomes.RAST.CDS.1674 | -
D Galactose 6 phosphate ketol isomerase | D-Galactose 6-phosphate ⇌ D-Tagatose 6-phosphate | cytosol | 5.3.1.26 | (Latilactobacillus_curvatus_ELA204029__testmultiplegenomes.RAST.CDS.1913 or Latilactobacillus_curvatus_ELA204029__testmultiplegenomes.RAST.CDS.557) or (Latilactobacillus_curvatus_ELA204029__testmultiplegenomes.RAST.CDS.558 or Latilactobacillus_curvatus_ELA204029__testmultiplegenomes.RAST.CDS.1912) | -
ATP D tagatose 6 phosphate 1 phosphotransferase | ATP + D-Tagatose 6-phosphate ⇌ ADP + H+ + D-Tagatose 1,6-biphosphate | cytosol | 2.7.1.11, 2.7.1.144, 2.7.1.56 | Latilactobacillus_curvatus_ELA204029__testmultiplegenomes.RAST.CDS.37 or Latilactobacillus_curvatus_ELA204029__testmultiplegenomes.RAST.CDS.1911 | -
D tagatose 1 6 bisphosphate D glyceraldehyde 3 phosphate lyase glycerone phosphate forming | D-Tagatose 1,6-biphosphate ⇌ Dihydroxyacetone phosphate + Glyceraldehyde 3-phosphate | cytosol | 4.1.2.40 | Latilactobacillus_curvatus_ELA204029__testmultiplegenomes.RAST.CDS.1910 or Latilactobacillus_curvatus_ELA204029__testmultiplegenomes.RAST.CDS.559 | -
N acetyl D galactosamine 6 phosphate amidohydrolase | H2O + N Acetyl D galactosamine 6 phosphate C8H16NO9P ⇌ Acetate + D Galactosamine 6 phosphate C6H14NO8P | cytosol | 3.5.1.25 | Latilactobacillus_curvatus_ELA204029__testmultiplegenomes.RAST.CDS.1781 | -
Protein Npai phosphohistidine sugar Npai phosphotransferase | nprsphis + Galactitol ⇌ Galactitol 1-phosphate + phis | cytosol | 2.7.1.69 | Latilactobacillus_curvatus_ELA204029__testmultiplegenomes.RAST.CDS.412 or Latilactobacillus_curvatus_ELA204029__testmultiplegenomes.RAST.CDS.412 | -

Genes: Latilactobacillus_curvatus_ELA204029__testmultiplegenomes.RAST.CDS.1074, Latilactobacillus_curvatus_ELA204029__testmultiplegenomes.RAST.CDS.21, Latilactobacillus_curvatus_ELA204029__testmultiplegenomes.RAST.CDS.1255, Latilactobacillus_curvatus_ELA204029__testmultiplegenomes.RAST.CDS.1901, Latilactobacillus_curvatus_ELA204029__testmultiplegenomes.RAST.CDS.566, Latilactobacillus_curvatus_ELA204029__testmultiplegenomes.RAST.CDS.1073, Latilactobacillus_curvatus_ELA204029__testmultiplegenomes.RAST.CDS.1940, Latilactobacillus_curvatus_ELA204029__testmultiplegenomes.RAST.CDS.1845, Latilactobacillus_curvatus_ELA204029__testmultiplegenomes.RAST.CDS.1910, Latilactobacillus_curvatus_ELA204029__testmultiplegenomes.RAST.CDS.559, Latilactobacillus_curvatus_ELA204029__testmultiplegenomes.RAST.CDS.565, Latilactobacillus_curvatus_ELA204029__testmultiplegenomes.RAST.CDS.37, Latilactobacillus_curvatus_ELA204029__testmultiplegenomes.RAST.CDS.1911, Latilactobacillus_curvatus_ELA204029__testmultiplegenomes.RAST.CDS.1913, Latilactobacillus_curvatus_ELA204029__testmultiplegenomes.RAST.CDS.557, Latilactobacillus_curvatus_ELA204029__testmultiplegenomes.RAST.CDS.558, Latilactobacillus_curvatus_ELA204029__testmultiplegenomes.RAST.CDS.1912, Latilactobacillus_curvatus_ELA204029__testmultiplegenomes.RAST.CDS.1674, Latilactobacillus_curvatus_ELA204029__testmultiplegenomes.RAST.CDS.1781, Latilactobacillus_curvatus_ELA204029__testmultiplegenomes.RAST.CDS.412